Microbial metabolism in diverse environments - Chlamydia trachomatis F/SWFPminus
KEGG pathway ctfw01120
Organism: Chlamydia trachomatis F/SWFPminus (Prokaryotes > Bacteria > Chlamydiota > Chlamydia)
The steps and any description are KEGG's general ones. This genome's genes are matched to them by orthology.
Class: Pathway map

[Pentose phosphate pathway (Pentose phosphate cycle) (module M00004, complete in this genome)]
1. beta-D-Glucose 6-phosphate <=> D-Glucono-1,5-lactone 6-phosphate. beta-D-Glucose 6-phosphate + NADP+ <=> D-Glucono-1,5-lactone 6-phosphate + NADPH + H+ (R02736, EC 1.1.1.363, 1.1.1.49). Catalysed by glucose-6-phosphate 1-dehydrogenase: zwf (SWFP_1951). Alternatively: beta-D-Glucose 6-phosphate + NAD+ <=> D-Glucono-1,5-lactone 6-phosphate + NADH + H+ (R10907, EC 1.1.1.363). Catalysed by glucose-6-phosphate 1-dehydrogenase: zwf.
2. D-Glucono-1,5-lactone 6-phosphate <=> 6-Phospho-D-gluconate. D-Glucono-1,5-lactone 6-phosphate + H2O <=> 6-Phospho-D-gluconate (R02035, EC 3.1.1.31). Catalysed by 6-phosphogluconolactonase: devB (SWFP_1961).
3. 6-Phospho-D-gluconate <=> D-Ribulose 5-phosphate. 6-Phospho-D-gluconate + NADP+ <=> D-Ribulose 5-phosphate + CO2 + NADPH + H+ (R01528, EC 1.1.1.44). Catalysed by 6-phosphogluconate dehydrogenase: gnd (SWFP_0691). Alternatively: 6-Phospho-D-gluconate + NAD+ <=> D-Ribulose 5-phosphate + CO2 + NADH + H+ (R10221, EC 1.1.1.343). Catalysed by 6-phosphogluconate dehydrogenase: gnd.
4. D-Ribulose 5-phosphate <=> D-Xylulose 5-phosphate (R01529, EC 5.1.3.1). Catalysed by ribulose-phosphate 3-epimerase: araD (SWFP_1271).
5. From the product of step 3: D-Ribulose 5-phosphate <=> D-Ribose 5-phosphate. D-Ribose 5-phosphate <=> D-Ribulose 5-phosphate (R01056, EC 5.3.1.6). Catalysed by ribose 5-phosphate isomerase A: rpiA (SWFP_2251).
6. D-Ribose 5-phosphate + D-Xylulose 5-phosphate <=> Sedoheptulose 7-phosphate + D-Glyceraldehyde 3-phosphate. Sedoheptulose 7-phosphate + D-Glyceraldehyde 3-phosphate <=> D-Ribose 5-phosphate + D-Xylulose 5-phosphate (R01641, EC 2.2.1.1). Catalysed by transketolase: tktB (SWFP_8241).
7. Sedoheptulose 7-phosphate + D-Glyceraldehyde 3-phosphate <=> D-Erythrose 4-phosphate + D-Fructose 6-phosphate (R08575, EC 2.2.1.2). Catalysed by transaldolase: tal (SWFP_3321).
8. D-Erythrose 4-phosphate + D-Xylulose 5-phosphate <=> D-Fructose 6-phosphate + D-Glyceraldehyde 3-phosphate. D-Fructose 6-phosphate + D-Glyceraldehyde 3-phosphate <=> D-Erythrose 4-phosphate + D-Xylulose 5-phosphate (R01067, EC 2.2.1.1). Catalysed by transketolase: tktB.
9. D-Fructose 6-phosphate <=> alpha-D-Glucose 6-phosphate. alpha-D-Glucose 6-phosphate <=> D-Fructose 6-phosphate (R13199, EC 5.3.1.9). Catalysed by glucose-6-phosphate isomerase: pgi (SWFP_4061).
10. alpha-D-Glucose 6-phosphate <=> beta-D-Glucose 6-phosphate (R02739, EC 5.3.1.9). Catalysed by glucose-6-phosphate isomerase: pgi.

[Reductive pentose phosphate cycle (Calvin cycle) (module M00165, partly present)]
1. CO2 + D-Ribulose 1,5-bisphosphate <=> 3-Phospho-D-glycerate. Reaction R00024. No gene is listed for this step.
2. 3-Phospho-D-glycerate <=> 3-Phospho-D-glyceroyl phosphate. ATP + 3-Phospho-D-glycerate <=> ADP + 3-Phospho-D-glyceroyl phosphate (R01512, EC 2.7.2.3). Catalysed by phosphoglycerate kinase: pgk (SWFP_7561).
3. 3-Phospho-D-glyceroyl phosphate <=> D-Glyceraldehyde 3-phosphate. D-Glyceraldehyde 3-phosphate + Orthophosphate + NAD+ <=> 3-Phospho-D-glyceroyl phosphate + NADH + H+ (R01061, EC 1.2.1.12). Catalysed by glyceraldehyde 3-phosphate dehydrogenase (phosphorylating): gapA (SWFP_5511).
4. D-Glyceraldehyde 3-phosphate <=> Glycerone phosphate (R01015, EC 5.3.1.1). Catalysed by triosephosphate isomerase (TIM): tpiS (SWFP_3521).
5. D-Glyceraldehyde 3-phosphate + Glycerone phosphate <=> D-Fructose 1,6-bisphosphate. D-Fructose 1,6-bisphosphate <=> Glycerone phosphate + D-Glyceraldehyde 3-phosphate (R01068, EC 4.1.2.13). Catalysed by fructose-bisphosphate aldolase, class I: dhnA (SWFP_2271).
6. D-Fructose 1,6-bisphosphate <=> D-Fructose 6-phosphate. Reaction R00762. No gene is listed for this step.
7. D-Fructose 6-phosphate + D-Glyceraldehyde 3-phosphate <=> D-Erythrose 4-phosphate + D-Xylulose 5-phosphate. Reaction R01067 (tktB), as in step 8 of module M00004.
8. D-Erythrose 4-phosphate + Glycerone phosphate <=> Sedoheptulose 1,7-bisphosphate. Sedoheptulose 1,7-bisphosphate <=> Glycerone phosphate + D-Erythrose 4-phosphate (R01829, EC 4.1.2.13). Catalysed by fructose-bisphosphate aldolase, class I: dhnA.
9. From the product of step 7: D-Erythrose 4-phosphate + D-Fructose 6-phosphate <=> Sedoheptulose 7-phosphate + D-Glyceraldehyde 3-phosphate. Reaction R08575 (tal), as in step 7 of module M00004.
10. From the product of step 8: Sedoheptulose 1,7-bisphosphate <=> Sedoheptulose 7-phosphate. Reaction R01845. No gene is listed for this step.
11. Sedoheptulose 7-phosphate + D-Glyceraldehyde 3-phosphate <=> D-Ribose 5-phosphate + D-Xylulose 5-phosphate. Reaction R01641 (tktB), as in step 6 of module M00004.
12. D-Ribose 5-phosphate <=> D-Ribulose 5-phosphate. Reaction R01056 (rpiA), as in step 5 of module M00004.
13. From the product of step 11: D-Xylulose 5-phosphate <=> D-Ribulose 5-phosphate. Reaction R01529 (araD), as in step 4 of module M00004.
14. D-Ribulose 5-phosphate <=> D-Ribulose 1,5-bisphosphate. Reaction R01523. No gene is listed for this step.

[Further reactions]
- Acetyl-CoA <=> Malonyl-CoA. ATP + Acetyl-CoA + HCO3- <=> ADP + Orthophosphate + Malonyl-CoA (R00742, EC 6.4.1.2). Catalysed by acetyl-CoA carboxylase, biotin carboxylase subunit: accC (SWFP_1301); acetyl-CoA carboxylase carboxyl transferase subunit alpha: accA (SWFP_2841); acetyl-CoA carboxylase carboxyl transferase subunit beta: accD (SWFP_3121); acetyl-CoA carboxylase biotin carboxyl carrier protein: accB (SWFP_1291).
- Succinate <=> Fumarate. Quinone + Succinate <=> Hydroquinone + Fumarate (R02164, EC 1.3.5.1). Catalysed by succinate dehydrogenase flavoprotein subunit: sdhA (SWFP_6391); succinate dehydrogenase iron-sulfur subunit: sdhB (SWFP_6381).
- Fumarate <=> (S)-Malate. (S)-Malate <=> Fumarate + H2O (R01082, EC 4.2.1.2). Catalysed by fumarate hydratase, class II: fumC (SWFP_9401).
- Oxaloacetate <=> (S)-Malate. (S)-Malate + NAD+ <=> Oxaloacetate + NADH + H+ (R00342, EC 1.1.1.37). Catalysed by malate dehydrogenase: mdhC (SWFP_4041).
- Succinate <=> Succinyl-CoA. ATP + Succinate + CoA <=> ADP + Orthophosphate + Succinyl-CoA (R00405, EC 6.2.1.5). Catalysed by succinyl-CoA synthetase alpha subunit: sucD (SWFP_9041); succinyl-CoA synthetase beta subunit: sucC (SWFP_9031).
- Glycine <=> L-Serine. 5,10-Methylenetetrahydrofolate + Glycine + H2O <=> Tetrahydrofolate + L-Serine (R00945, EC 2.1.2.1). Catalysed by glycine hydroxymethyltransferase: glyA (SWFP_4661).
- 2-Phospho-D-glycerate <=> Phosphoenolpyruvate. 2-Phospho-D-glycerate <=> Phosphoenolpyruvate + H2O (R00658, EC 4.2.1.11). Catalysed by enolase 1/2/3: eno (SWFP_6341).
- 10-Formyltetrahydrofolate <=> 5,10-Methenyltetrahydrofolate. 5,10-Methenyltetrahydrofolate + H2O <=> 10-Formyltetrahydrofolate + H+ (R01655, EC 3.5.4.9). Catalysed by methylenetetrahydrofolate dehydrogenase (NADP+) / methenyltetrahydrofolate cyclohydrolase: folD (SWFP_0841).
- 5,10-Methenyltetrahydrofolate <=> 5,10-Methylenetetrahydrofolate. 5,10-Methylenetetrahydrofolate + NADP+ <=> 5,10-Methenyltetrahydrofolate + NADPH (R01220, EC 1.5.1.5). Catalysed by methylenetetrahydrofolate dehydrogenase (NADP+) / methenyltetrahydrofolate cyclohydrolase: folD.
- (2R)-3-Sulfolactate <=> 3-Sulfopyruvate. (2R)-3-Sulfolactate + NAD+ <=> 3-Sulfopyruvate + NADH + H+ (R07136, EC 1.1.1.37). Catalysed by malate dehydrogenase: mdhC.
- L-Aspartate <=> 4-Phospho-L-aspartate. ATP + L-Aspartate <=> ADP + 4-Phospho-L-aspartate (R00480, EC 2.7.2.4). Catalysed by aspartate kinase: lysC (SWFP_3901).
- 4-Phospho-L-aspartate <=> L-Aspartate 4-semialdehyde. L-Aspartate 4-semialdehyde + Orthophosphate + NADP+ <=> 4-Phospho-L-aspartate + NADPH + H+ (R02291, EC 1.2.1.11). Catalysed by aspartate-semialdehyde dehydrogenase: asd (SWFP_3911).
- D-Fructose 6-phosphate <=> D-Fructose 1,6-bisphosphate. ATP + D-Fructose 6-phosphate <=> ADP + D-Fructose 1,6-bisphosphate (R00756, EC 2.7.1.11). Catalysed by 6-phosphofructokinase 1: pfkA (SWFP_2151).
- Sulfite <=> Hydrogen sulfide. Hydrogen sulfide + 3 NADP+ + 3 H2O <=> Sulfite + 3 NADPH + 3 H+ (R00858, EC 1.8.1.2). Catalysed by sulfite reductase (NADPH) flavoprotein alpha-component: SWFP_4691.
- Pyruvate <=> Phosphoenolpyruvate. ATP + Pyruvate <=> ADP + Phosphoenolpyruvate (R00200, EC 2.7.1.40). Catalysed by pyruvate kinase: pykF (SWFP_3571).
- Pyruvate <=> Acetyl-CoA. Pyruvate + CoA + NAD+ <=> Acetyl-CoA + CO2 + NADH + H+ (R00209, EC 1.2.1.104). Catalysed by pyruvate dehydrogenase E1 component subunit alpha: pdhA (SWFP_2621); pyruvate dehydrogenase E1 component subunit beta: pdhB (SWFP_2631); dihydrolipoyl dehydrogenase: lpdA (SWFP_6041); pyruvate dehydrogenase E2 component (dihydrolipoyllysine-residue acetyltransferase): pdhC (SWFP_2641).
- Oxaloacetate <=> Phosphoenolpyruvate. GTP + Oxaloacetate <=> GDP + Phosphoenolpyruvate + CO2 (R00431, EC 4.1.1.32). Catalysed by phosphoenolpyruvate carboxykinase (GTP): pckA (SWFP_7751).
- Oxaloacetate <=> Phosphoenolpyruvate. ITP + Oxaloacetate <=> IDP + Phosphoenolpyruvate + CO2 (R00726, EC 4.1.1.32). Catalysed by phosphoenolpyruvate carboxykinase (GTP): pckA.
- 2-Oxoglutarate <=> Succinyl-CoA. 2-Oxoglutarate + CoA + NAD+ <=> Succinyl-CoA + CO2 + NADH + H+ (R08549, EC 1.2.1.105). Catalysed by 2-oxoglutarate dehydrogenase E1 component: sucA (SWFP_0581); dihydrolipoyl dehydrogenase: lpdA; 2-oxoglutarate dehydrogenase E2 component (dihydrolipoamide succinyltransferase): sucB (SWFP_0591), sucB_1 (SWFP_4301).
- L-Glutamate <=> L-Glutamyl-tRNA(Glu). tRNA(Glu) + L-Glutamate + ATP <=> L-Glutamyl-tRNA(Glu) + Diphosphate + AMP (R05578, EC 6.1.1.17). Catalysed by glutamyl-tRNA synthetase: gltX (SWFP_4801).
- L-Glutamyl-tRNA(Glu) <=> (S)-4-Amino-5-oxopentanoate. L-Glutamyl-tRNA(Glu) + NADPH + H+ <=> (S)-4-Amino-5-oxopentanoate + tRNA(Glu) + NADP+ (R04109, EC 1.2.1.70). Catalysed by glutamyl-tRNA reductase: hemA (SWFP_7171).
- (S)-4-Amino-5-oxopentanoate <=> 5-Aminolevulinate. 5-Aminolevulinate <=> (S)-4-Amino-5-oxopentanoate (R02272, EC 5.4.3.8). Catalysed by glutamate-1-semialdehyde 2,1-aminomutase: hemL (SWFP_2221).
- 5-Aminolevulinate <=> Porphobilinogen. 2 5-Aminolevulinate <=> Porphobilinogen + 2 H2O (R00036, EC 4.2.1.24). Catalysed by porphobilinogen synthase: hemB (SWFP_6841).
- Porphobilinogen <=> Hydroxymethylbilane. 4 Porphobilinogen + H2O <=> Hydroxymethylbilane + 4 Ammonia (R00084, EC 2.5.1.61). Catalysed by hydroxymethylbilane synthase: hemC (SWFP_3181).
- Hydroxymethylbilane <=> Uroporphyrinogen III. Hydroxymethylbilane <=> Uroporphyrinogen III + H2O (R03165, EC 4.2.1.75). Catalysed by uroporphyrinogen-III synthase: SWFP_4671.
- D-Fructose 6-phosphate <=> D-Fructose 1,6-bisphosphate. Diphosphate + D-Fructose 6-phosphate <=> Orthophosphate + D-Fructose 1,6-bisphosphate (R00764, EC 2.7.1.90). Catalysed by diphosphate-dependent phosphofructokinase: pfkA_2 (SWFP_2171).
- L-Serine <=> 5,10-Methylenetetrahydromethanopterin. L-Serine + 5,6,7,8-Tetrahydromethanopterin <=> 5,10-Methylenetetrahydromethanopterin + Glycine + H2O (R09099, EC 2.1.2.1). Catalysed by glycine hydroxymethyltransferase: glyA.
- 2-Phospho-D-glycerate <=> 3-Phospho-D-glycerate (R01518, EC 5.4.2.11). Catalysed by 2,3-bisphosphoglycerate-dependent phosphoglycerate mutase: pgmA (SWFP_7871).
- alpha-D-Glucose 6-phosphate <=> beta-D-Fructose 6-phosphate (R02740, EC 5.3.1.9). Catalysed by glucose-6-phosphate isomerase: pgi.
- 4-Hydroxybenzoate <=> Phenol. 4-Hydroxybenzoate <=> Phenol + CO2 (R01238, EC 4.1.1.61). Catalysed by flavin prenyltransferase: SWFP_2321; 4-hydroxybenzoate decarboxylase subunit C: SWFP_0911.
- L-Aspartate 4-semialdehyde <=> (2S,4S)-4-Hydroxy-2,3,4,5-tetrahydrodipicolinate. L-Aspartate 4-semialdehyde + Pyruvate <=> (2S,4S)-4-Hydroxy-2,3,4,5-tetrahydrodipicolinate + H2O (R10147, EC 4.3.3.7). Catalysed by 4-hydroxy-tetrahydrodipicolinate synthase: dapA (SWFP_3891).
- 3'-Phosphoadenylyl sulfate <=> Adenylyl sulfate. 3'-Phosphoadenylyl sulfate + H2O <=> Adenylyl sulfate + Orthophosphate (R00508, EC 3.1.3.7). Catalysed by 3'(2'), 5'-bisphosphate nucleotidase: cysQ (SWFP_8501).
- D-Fructose 1-phosphate <=> Glycerone phosphate. D-Fructose 1-phosphate <=> Glycerone phosphate + D-Glyceraldehyde (R02568, EC 4.1.2.13). Catalysed by fructose-bisphosphate aldolase, class I: dhnA.
- LL-2,6-Diaminoheptanedioate <=> meso-2,6-Diaminoheptanedioate (R02735, EC 5.1.1.7). Catalysed by diaminopimelate epimerase: dapF (SWFP_4641).
- 2,3,4,5-Tetrahydrodipicolinate <=> (2S,4S)-4-Hydroxy-2,3,4,5-tetrahydrodipicolinate. 2,3,4,5-Tetrahydrodipicolinate + NAD+ + H2O <=> (2S,4S)-4-Hydroxy-2,3,4,5-tetrahydrodipicolinate + NADH + H+ (R04198, EC 1.17.1.8). Catalysed by 4-hydroxy-tetrahydrodipicolinate reductase: dapB (SWFP_3921).
- 2,3,4,5-Tetrahydrodipicolinate <=> (2S,4S)-4-Hydroxy-2,3,4,5-tetrahydrodipicolinate. 2,3,4,5-Tetrahydrodipicolinate + NADP+ + H2O <=> (2S,4S)-4-Hydroxy-2,3,4,5-tetrahydrodipicolinate + NADPH + H+ (R04199, EC 1.17.1.8). Catalysed by 4-hydroxy-tetrahydrodipicolinate reductase: dapB.

[Modules complete in this genome]
- Pentose phosphate pathway (Pentose phosphate cycle) (M00004)
- Pentose phosphate pathway, oxidative phase, glucose-6P => ribulose-5P (M00006)
- Pentose phosphate pathway, non-oxidative phase, fructose-6P => ribose-5P (M00007)
